29466.62 (emmamglass/PATHGENN): Pentose phosphate pathway
Organism: Veillonella parvula
13 reactions and 18 genes.
The model file names no subsystems; reactions are grouped by the subsystem or pathway that their identifiers have in BiGG, VMH, KEGG or MetaCyc, so a group may be only a fragment of its pathway.
Gene identifiers with a prefix, such as salx:SALLE_v1c03860, appear to be sequence matches in KEGG and can belong to other species.

- Ribose 1-phosphate <=> alpha-D-Ribose 5-phosphate in the cytosol. Phosphoglucomutase (EC 5.4.2.2, 5.4.2.7), encoded by salx:SALLE_v1c03860 or vpr:Vpar_1545 or vpr:Vpar_0773.
- D-Xylulose5-phosphate + alpha-D-Ribose 5-phosphate <=> Sedoheptulose7-phosphate + Glyceraldehyde3-phosphate in the cytosol. Transketolase (EC 2.2.1.1), encoded by vpr:Vpar_0806 or vpr:Vpar_0805.
- D-Xylulose5-phosphate + D-Erythrose4-phosphate <=> 6-O-phosphonato-beta-D-fructofuranose + Glyceraldehyde3-phosphate in the cytosol. D-Fructose 6-phosphate:D-glyceraldehyde-3-phosphate glycolaldehyde transferase (EC 2.2.1.1), encoded by vpr:Vpar_0806 or vpr:Vpar_0805.
- deoxyribose-5-phosphate <=> Acetaldehyde + Glyceraldehyde3-phosphate in the cytosol. 2-Deoxy-D-Ribose-5-Phosphate Acetaldehyde-Lyase (D-Glyceraldehyde-3-Phosphate-Forming) (EC 4.1.2.4), encoded by vpr:Vpar_0407.
- Glyceraldehyde3-phosphate + Sedoheptulose7-phosphate <=> D-fructose-6-phosphate + D-Erythrose4-phosphate in the cytosol. Transaldolase (EC 2.2.1.2), encoded by vpr:Vpar_0515.
- 6-phospho-D-glucono-1-5-lactone + H2O <=> H+ + 6-Phospho-D-gluconate in the cytosol. 6-Phosphogluconolactonase (EC 3.1.1.31), encoded by vpr:Vpar_1447.
- 6-Phospho-D-gluconate + NADP <=> NADPH + CO2 + D-Ribulose5-phosphate in the cytosol. Phosphogluconate Dehydrogenase (Decarboxylating) (EC 1.1.1.351, 1.1.1.44), encoded by snu:SPNA45_01674 or mkr:MKOR_00050.
- ribose-5-phosphate <=> D-Ribulose5-phosphate in the cytosol. 5-phosphoribose isomerase (EC 5.3.1.6), encoded by tte:TTE0146 or vat:B7L28_05100 or vpr:Vpar_1094 or pcay:FRD00_24375.
- D-Ribulose5-phosphate <=> D-Xylulose5-phosphate in the cytosol. Erythrose-4-Phosphate Epimerase (EC 5.1.3.1), encoded by vpr:Vpar_0855.
- D-Ribose + ATP <=> ADP + H+ + ribose-5-phosphate in the cytosol. Ribokinase (EC 2.7.1.15), encoded by vpr:Vpar_0109 or gim:F1728_10475.
- ATP + ribose-5-phosphate <=> AMP + H+ + PRPP in the cytosol. 5-phosphoribose pyrophosphorylase (EC 2.7.6.1), encoded by vpr:Vpar_0608.
- deoxyribose-1-phosphate <=> deoxyribose-5-phosphate in the cytosol. 2-Deoxy-D-ribose 1-phosphate 1,5-phosphomutase (EC 5.4.2.7), encoded by vpr:Vpar_0773.
- ADP + H+ + deoxyribose-5-phosphate <=> Thyminose + ATP in the cytosol. Deoxyribokinase (EC 2.7.1.15), encoded by vpr:Vpar_0109 or gim:F1728_10475.

Genes: vpr:Vpar_0806, vpr:Vpar_0805, vpr:Vpar_0407, tte:TTE0146, vat:B7L28_05100, vpr:Vpar_1094, pcay:FRD00_24375, salx:SALLE_v1c03860, vpr:Vpar_1545, vpr:Vpar_0773, snu:SPNA45_01674, mkr:MKOR_00050, vpr:Vpar_0608, vpr:Vpar_1447, vpr:Vpar_0109, gim:F1728_10475, vpr:Vpar_0855, vpr:Vpar_0515